Cardiolipin Biosynthesis CL(10:0/i-16:0/18:0/19:0) (SMP0181681, PW183373)

Organism: Homo sapiens
Category: Metabolic

Summary:
Cardiolipin (CL) is an important component of the inner mitochondrial membrane where it constitutes about 20% of the total lipid composition. It is essential for the optimal function of numerous enzymes that are involved in mitochondrial energy metabolism (Wikipedia). Cardiolipin biosynthesis occurs mainly in the mitochondria, but there also exists an alternative synthesis route for CDP-diacylglycerol that takes place in the endoplasmic reticulum. This second route may supplement this pathway. All membrane-localized enzymes are coloured dark green in the image. First, dihydroxyacetone phosphate (or glycerone phosphate) from glycolysis is used by the cytosolic enzyme glycerol-3-phosphate dehydrogenase [NAD(+)] to synthesize sn-glycerol 3-phosphate. Second, the mitochondrial outer membrane enzyme glycerol-3-phosphate acyltransferase esterifies an acyl-group to the sn-1 position of sn-glycerol 3-phosphate to form 1-acyl-sn-glycerol 3-phosphate (lysophosphatidic acid or LPA). Third, the enzyme 1-acyl-sn-glycerol-3-phosphate acyltransferase converts LPA into phosphatidic acid (PA or 1,2-diacyl-sn-glycerol 3-phosphate) by esterifying an acyl-group to the sn-2 position of the glycerol backbone. PA is then transferred to the inner mitochondrial membrane to continue cardiolipin synthesis. Fourth, magnesium-dependent phosphatidate cytidylyltransferase catalyzes the conversion of PA into CDP-diacylglycerol. Fifth, CDP-diacylglycerol--glycerol-3-phosphate 3-phosphatidyltransferase synthesizes phosphatidylglycerophosphate (PGP). Sixth, phosphatidylglycerophosphatase and protein-tyrosine phosphatase dephosphorylates PGP to form phosphatidylglycerol (PG). Last, cardiolipin synthase catalyzes the synthesis of cardiolipin by transferring a phosphatidyl group from a second CDP-diacylglycerol to PG. It requires a divalent metal cation cofactor.

References:
PMID 16678169, PMID 21173190, PMID 22409430, PMID 16460752, PMID 24549054, PMID 7772607, PMID 14702039, PMID 17974005